Path2Models BMID000000142316: Alanine, aspartate and glutamate metabolism
Organism: Candidatus Methanomethylophilus alvus Mx1201
18 reactions and 14 genes.
The model assigns no subsystems; reactions are grouped by the KEGG pathway of their KEGG reaction, so a group may be only a fragment of its pathway. Arrows are two-way because the pipeline did not curate directions.

reaction | equation | compartment | EC | gene rule | PMID
5-phosphoribosylamine:diphosphate phospho-alpha-D-ribosyltransferase (glutamate-amidating) | H2O + L-glutamine zwitterion + 5-phosphoribosyl diphosphate <-> diphosphate(3-) + 5-phosphonato-D-ribosylaminium(1-) + L-glutamate | intracellular | 2.4.2.14 | purF [MMALV_13560] | -
hydrogen-carbonate:L-glutamine amido-ligase (ADP-forming, carbamate-phosphorylating) | H2O + 2 ATP + L-glutamine zwitterion + bicarbonate <-> 2 H(+) + carbamoyl phosphate(2-) + 2 ADP + L-glutamate + phosphate | intracellular | 6.3.5.5 | carB [MMALV_05010] or carA [MMALV_05020] | -
carbamoyl-phosphate:L-aspartate carbamoyltransferase | H(+) + N-carbamoyl-L-aspartate(2-) + phosphate <-> carbamoyl phosphate(2-) + L-aspartate(1-) | intracellular | 2.1.3.2 | pyrB [MMALV_12010] or pyrI [MMALV_12020] | -
IMP:L-aspartate ligase (GDP-forming) | H(+) + IMP(2-) + L-aspartate(1-) + GTP <-> 2 H(+) + GDP(2-) + N(6)-(1,2-dicarboxylatoethyl)-AMP(4-) + phosphate | intracellular | 6.3.4.4 | MMALV_RS04925 [MMALV_10030] | -
N6-(1,2-dicarboxyethyl)AMP AMP-lyase (fumarate-forming) | AMP + fumarate(2-) <-> N(6)-(1,2-dicarboxylatoethyl)-AMP(4-) | intracellular | 4.3.2.2 | purB [MMALV_07730] | -
L-aspartate:L-glutamine amido-ligase (AMP-forming) | H2O + ATP + L-glutamine zwitterion + L-aspartate(1-) <-> H(+) + diphosphate(3-) + AMP + L-asparagine zwitterion + L-glutamate | intracellular | 6.3.5.4 | MMALV_RS05660 [MMALV_11530] or gltB [MMALV_16050] | -
L-aspartate:ammonia ligase (AMP-forming) | H(+) + diphosphate(3-) + AMP + L-asparagine zwitterion <-> NH4(+) + ATP + L-aspartate(1-) | intracellular | 6.3.1.1, 6.3.5.4 | MMALV_RS05660 [MMALV_11530] | -
L-Aspartate:2-oxoglutarate aminotransferase | oxaloacetate + L-glutamate <-> 2-oxoglutarate + L-aspartate(1-) | intracellular | 2.6.1.1 | MMALV_RS00790 [MMALV_01630] | -
L-Glutamate:NADP+ oxidoreductase (transaminating) | H(+) + 2-oxoglutarate + L-glutamine zwitterion + NADPH <-> NADP(+) + 2 L-glutamate | intracellular | 1.4.1.13 | gltB [MMALV_16050] or MMALV_RS00790 [MMALV_01630] or gdhA [MMALV_06300] or MMALV_RS05660 [MMALV_11530] | -
L-glutamate:NAD+ oxidoreductase (transaminating) | H(+) + NADH(2-) + 2-oxoglutarate + L-glutamine zwitterion <-> NAD(+) + 2 L-glutamate | intracellular | 1.4.1.14 | gltB [MMALV_16050] or MMALV_RS00790 [MMALV_01630] or gdhA [MMALV_06300] or MMALV_RS05660 [MMALV_11530] | -
L-Glutamate:NADP+ oxidoreductase (deaminating) | H2O + NADP(+) + L-glutamate <-> H(+) + NH4(+) + 2-oxoglutarate + NADPH | intracellular | 1.4.1.13, 1.4.1.2, 1.4.1.3, 1.4.1.4 | gdhA [MMALV_06300] or MMALV_RS00790 [MMALV_01630] or gltB [MMALV_16050] | -
L-glutamate:NAD+ oxidoreductase (deaminating) | H2O + NAD(+) + L-glutamate <-> H(+) + NADH(2-) + NH4(+) + 2-oxoglutarate | intracellular | 1.4.1.2, 1.4.1.3, 1.4.1.4 | gdhA [MMALV_06300] or MMALV_RS00790 [MMALV_01630] or gltB [MMALV_16050] | -
L-Alanine:2-oxoglutarate aminotransferase | pyruvate + L-glutamate <-> 2-oxoglutarate + L-alanine zwitterion | intracellular | 2.6.1.2 | MMALV_RS00790 [MMALV_01630] | -
L-Glutamate:ammonia ligase (ADP-forming) | H(+) + L-glutamine zwitterion + ADP + phosphate <-> NH4(+) + ATP + L-glutamate | intracellular | 6.3.1.2 | MMALV_RS07810 [MMALV_16060] | -
L-Glutamine amidohydrolase | H2O + L-glutamine zwitterion <-> NH4(+) + L-glutamate | intracellular | 1.4.1.13, 1.4.7.1, 3.5.1.2, 3.5.1.38, 4.3.3.6, 6.3.5.4, 6.3.5.5 | MMALV_RS07810 [MMALV_16060] | -
L-Asparagine amidohydrolase | NH4(+) + L-aspartate(1-) <-> L-asparagine zwitterion + H2O | intracellular | 3.5.1.1, 3.5.1.38, 3.5.5.4 | MMALV_RS05660 [MMALV_11530] | -
L-Citrulline:L-aspartate ligase (AMP-forming) | H(+) + diphosphate(3-) + AMP + (N(omega)-L-arginino)succinate(1-) <-> L-citrulline zwitterion + ATP + L-aspartate(1-) | intracellular | 6.3.4.5 | MMALV_RS03010 [MMALV_06120] | -
2-(Nomega-L-arginino)succinate arginine-lyase (fumarate-forming) | L-argininium(1+) + fumarate(2-) <-> (N(omega)-L-arginino)succinate(1-) | intracellular | 4.3.2.1 | argH [MMALV_06110] | -